ModelinRefCondition_4mpetz (SystemsBioinformatics/cbmpy): Histidine metabolism
Organism: an organism or community that the file does not name
10 reactions.
The model file names no subsystems; reactions are grouped by the subsystem or pathway that their identifiers have in BiGG, VMH, KEGG or MetaCyc, so a group may be only a fragment of its pathway.

1. Imidazole acetaldeyde dehydrogenase (IMACTD), EC 1.2.1.3
   Nicotinamide adenine dinucleotide + H2O + Imidazole-4-acetaldehyde → 2 H+ + Nicotinamide adenine dinucleotide - reduced + Imidazole-4-acetate  (cytosol)

2. phosphoribosylpyrophosphate synthetase (PRPPS), EC 2.7.6.1
   ATP + alpha-D-Ribose 5-phosphate ⇌ H+ + AMP + 5-Phospho-alpha-D-ribose 1-diphosphate  (cytosol)

3. ATP phosphoribosyltransferase (ATPPRT), EC 2.4.2.17
   ATP + 5-Phospho-alpha-D-ribose 1-diphosphate → Diphosphate + 1-(5-Phosphoribosyl)-ATP  (cytosol)

4. phosphoribosyl-ATP pyrophosphatase (PRATPP), EC 3.6.1.31
   H2O + 1-(5-Phosphoribosyl)-ATP → H+ + Diphosphate + 1-(5-Phosphoribosyl)-AMP  (cytosol)

5. phosphoribosyl-AMP cyclohydrolase (PRAMPC), EC 3.5.4.19
   H2O + 1-(5-Phosphoribosyl)-AMP → 1-(5-Phosphoribosyl)-5-[(5-phosphoribosylamino)methylideneamino]imidazole-4-carboxamide  (cytosol)

6. Imidazole-glycerol-3-phosphate synthase (IG3PS), EC 2.4.2.-, 4.1.3.-, 4.3.2.
   L-Glutamine + 5-[(5-phospho-1-deoxyribulos-1-ylamino)methylideneamino]-1-(5-phosphoribosyl)imidazole-4-carboxamide → H+ + L-Glutamate + 5-Amino-1-(5-Phospho-D-ribosyl)imidazole-4-carboxamide + D-erythro-1-(Imidazol-4-yl)glycerol 3-phosphate  (cytosol)

7. imidazoleglycerol-phosphate dehydratase (IGPDH), EC 4.2.1.19
   D-erythro-1-(Imidazol-4-yl)glycerol 3-phosphate → H2O + 3-(Imidazol-4-yl)-2-oxopropyl phosphate  (cytosol)

8. histidinol-phosphate transaminase (HSTPT), EC 2.6.1.9
   L-Glutamate + 3-(Imidazol-4-yl)-2-oxopropyl phosphate → 2-Oxoglutarate + L-Histidinol phosphate  (cytosol)

9. histidinol-phosphatase (HISTP), EC 3.1.3.15
   H2O + L-Histidinol phosphate → Phosphate + L-Histidinol  (cytosol)

10. histidinol dehydrogenase (HISTD), EC 1.1.1.23
   2 Nicotinamide adenine dinucleotide + H2O + L-Histidinol → 3 H+ + 2 Nicotinamide adenine dinucleotide - reduced + L-Histidine  (cytosol)